A KEGG organism pathway
Organism: Macrococcus armenti (Prokaryotes > Bacteria > Bacilli > Macrococcus)
Projected from a reference pathway through KEGG orthologs, so not all of it need apply to this organism.

## Reaction sequence 1
Step 1: GTP => 2,5-Diamino-6-(5-phospho-D-ribosylamino)pyrimidin-4(3H)-one. GTP + 4 H2O <=> Formate + 2,5-Diamino-6-(5-phospho-D-ribosylamino)pyrimidin-4(3H)-one + 2 Orthophosphate (R00425, EC 3.5.4.25). Catalysed by 3,4-dihydroxy 2-butanone 4-phosphate synthase / GTP cyclohydrolase II: ribB (LAU42_08070).
Step 2: 2,5-Diamino-6-(5-phospho-D-ribosylamino)pyrimidin-4(3H)-one => 5-Amino-6-(5'-phosphoribosylamino)uracil. 2,5-Diamino-6-(5-phospho-D-ribosylamino)pyrimidin-4(3H)-one + H2O <=> 5-Amino-6-(5'-phosphoribosylamino)uracil + Ammonia (R03459, EC 3.5.4.26). Catalysed by diaminohydroxyphosphoribosylaminopyrimidine deaminase / 5-amino-6-(5-phosphoribosylamino)uracil reductase: ribD (LAU42_08080).
Step 3: 5-Amino-6-(5'-phosphoribosylamino)uracil => 5-Amino-6-(5'-phospho-D-ribitylamino)uracil. 5-Amino-6-(5'-phospho-D-ribitylamino)uracil + NADP+ <=> 5-Amino-6-(5'-phosphoribosylamino)uracil + NADPH + H+ (R03458, EC 1.1.1.193). Catalysed by diaminohydroxyphosphoribosylaminopyrimidine deaminase / 5-amino-6-(5-phosphoribosylamino)uracil reductase: ribD.
Step 4: 5-Amino-6-(5'-phospho-D-ribitylamino)uracil => 5-Amino-6-(1-D-ribitylamino)uracil. 5-Amino-6-(5'-phospho-D-ribitylamino)uracil + H2O <=> 5-Amino-6-(1-D-ribitylamino)uracil + Orthophosphate (R07280, EC 3.1.3.104). Catalysed by 5-amino-6-(5-phospho-D-ribitylamino)uracil phosphatase: LAU42_03500.
Step 5: New starting compound: D-Ribulose 5-phosphate => L-3,4-Dihydroxybutan-2-one 4-phosphate. D-Ribulose 5-phosphate <=> L-3,4-Dihydroxybutan-2-one 4-phosphate + Formate (R07281, EC 4.1.99.12). Catalysed by 3,4-dihydroxy 2-butanone 4-phosphate synthase / GTP cyclohydrolase II: ribB.
Step 6: 5-Amino-6-(1-D-ribitylamino)uracil + L-3,4-Dihydroxybutan-2-one 4-phosphate => 6,7-Dimethyl-8-(D-ribityl)lumazine. 5-Amino-6-(1-D-ribitylamino)uracil + L-3,4-Dihydroxybutan-2-one 4-phosphate <=> 6,7-Dimethyl-8-(D-ribityl)lumazine + 2 H2O + Orthophosphate (R04457, EC 2.5.1.78). Catalysed by 6,7-dimethyl-8-ribityllumazine synthase: ribE (LAU42_08065).
Step 7: 6,7-Dimethyl-8-(D-ribityl)lumazine => Riboflavin. 2 6,7-Dimethyl-8-(D-ribityl)lumazine <=> Riboflavin + 5-Amino-6-(1-D-ribitylamino)uracil (R00066, EC 2.5.1.9). Catalysed by riboflavin synthase: LAU42_08075.
Step 8: Riboflavin => FMN. ATP + Riboflavin <=> ADP + FMN (R00549, EC 2.7.1.26). Catalysed by riboflavin kinase / FMN adenylyltransferase: LAU42_05025.
Step 9: FMN => FAD. ATP + FMN <=> Diphosphate + FAD (R00161, EC 2.7.7.2). Catalysed by riboflavin kinase / FMN adenylyltransferase: LAU42_05025.

## Reaction sequence 2
Step 1: Chorismate <=> Isochorismate (R01717, EC 5.4.4.2). Catalysed by menaquinone-specific isochorismate synthase: LAU42_08490.
Step 2: Isochorismate => 2-Succinyl-5-enolpyruvyl-6-hydroxy-3-cyclohexene-1-carboxylate. Isochorismate + 2-Oxoglutarate <=> 2-Succinyl-5-enolpyruvyl-6-hydroxy-3-cyclohexene-1-carboxylate + CO2 (R08165, EC 2.2.1.9). Catalysed by 2-succinyl-5-enolpyruvyl-6-hydroxy-3-cyclohexene-1-carboxylate synthase: menD (LAU42_08485).
Step 3: 2-Succinyl-5-enolpyruvyl-6-hydroxy-3-cyclohexene-1-carboxylate => (1R,6R)-6-Hydroxy-2-succinylcyclohexa-2,4-diene-1-carboxylate. 2-Succinyl-5-enolpyruvyl-6-hydroxy-3-cyclohexene-1-carboxylate <=> (1R,6R)-6-Hydroxy-2-succinylcyclohexa-2,4-diene-1-carboxylate + Pyruvate (R08166, EC 4.2.99.20). Catalysed by 2-succinyl-6-hydroxy-2,4-cyclohexadiene-1-carboxylate synthase: menH (LAU42_08480).
Step 4: (1R,6R)-6-Hydroxy-2-succinylcyclohexa-2,4-diene-1-carboxylate => 2-Succinylbenzoate. 2-Succinylbenzoate + H2O <=> (1R,6R)-6-Hydroxy-2-succinylcyclohexa-2,4-diene-1-carboxylate (R04031, EC 4.2.1.113). Catalysed by o-succinylbenzoate synthase: LAU42_08465.
Step 5: 2-Succinylbenzoate => 2-Succinylbenzoyl-CoA. ATP + 2-Succinylbenzoate + CoA <=> AMP + Diphosphate + 2-Succinylbenzoyl-CoA (R04030, EC 6.2.1.26). Catalysed by o-succinylbenzoate---CoA ligase: menE (LAU42_08470).
Step 6: 2-Succinylbenzoyl-CoA => 1,4-Dihydroxy-2-naphthoyl-CoA. 2-Succinylbenzoyl-CoA <=> 1,4-Dihydroxy-2-naphthoyl-CoA + H2O (R07263, EC 4.1.3.36). Catalysed by naphthoate synthase: menB (LAU42_08475).
Step 7: 1,4-Dihydroxy-2-naphthoyl-CoA => 1,4-Dihydroxy-2-naphthoate. 1,4-Dihydroxy-2-naphthoyl-CoA + H2O <=> 1,4-Dihydroxy-2-naphthoate + CoA (R07262, EC 3.1.2.28). Catalysed by 1,4-dihydroxy-2-naphthoyl-CoA hydrolase: LAU42_03335.
Step 8: 1,4-Dihydroxy-2-naphthoate + all-trans-Polyprenyl diphosphate => Demethylmenaquinol. all-trans-Polyprenyl diphosphate + 1,4-Dihydroxy-2-naphthoate <=> Demethylmenaquinol + Diphosphate + CO2 (R10757, EC 2.5.1.74). Catalysed by 1,4-dihydroxy-2-naphthoate polyprenyltransferase: LAU42_08495.
Step 9: Demethylmenaquinol => Menaquinol. Demethylmenaquinol + S-Adenosyl-L-methionine <=> Menaquinol + S-Adenosyl-L-homocysteine (R09736, EC 2.1.1.163). Catalysed by demethylmenaquinone methyltransferase / 2-methoxy-6-polyprenyl-1,4-benzoquinol methylase: LAU42_05995.

## Reaction sequence 3
Step 1: L-Glutamyl-tRNA(Glu) => (S)-4-Amino-5-oxopentanoate. L-Glutamyl-tRNA(Glu) + NADPH + H+ <=> (S)-4-Amino-5-oxopentanoate + tRNA(Glu) + NADP+ (R04109, EC 1.2.1.70). Catalysed by glutamyl-tRNA reductase: hemA (LAU42_07025).
Step 2: (S)-4-Amino-5-oxopentanoate => 5-Aminolevulinate. 5-Aminolevulinate <=> (S)-4-Amino-5-oxopentanoate (R02272, EC 5.4.3.8). Catalysed by glutamate-1-semialdehyde 2,1-aminomutase: hemL (LAU42_07000), LAU42_09360.
Step 3: 5-Aminolevulinate => Porphobilinogen. 2 5-Aminolevulinate <=> Porphobilinogen + 2 H2O (R00036, EC 4.2.1.24). Catalysed by porphobilinogen synthase: hemB (LAU42_07005).
Step 4: Porphobilinogen => Hydroxymethylbilane. 4 Porphobilinogen + H2O <=> Hydroxymethylbilane + 4 Ammonia (R00084, EC 2.5.1.61). Catalysed by hydroxymethylbilane synthase: hemC (LAU42_07015).
Step 5: Hydroxymethylbilane => Uroporphyrinogen III. Hydroxymethylbilane <=> Uroporphyrinogen III + H2O (R03165, EC 4.2.1.75). Catalysed by uroporphyrinogen-III synthase: LAU42_07010.
Step 6: Uroporphyrinogen III => Coproporphyrinogen III. Uroporphyrinogen III <=> Coproporphyrinogen III + 4 CO2 (R03197, EC 4.1.1.37). Catalysed by uroporphyrinogen decarboxylase: hemE (LAU42_08590).
Step 7: Coproporphyrinogen III => Coproporphyrin III. Coproporphyrinogen III + 3 Oxygen <=> Coproporphyrin III + 3 Hydrogen peroxide (R04178, EC 1.3.3.15). Catalysed by protoporphyrinogen/coproporphyrinogen III oxidase: LAU42_08580.
Step 8: Coproporphyrin III => Fe-coproporphyrin III. Fe-coproporphyrin III + 2 H+ <=> Coproporphyrin III + Fe2+ (R11329, EC 4.99.1.9). Catalysed by protoporphyrin/coproporphyrin ferrochelatase: hemH (LAU42_08585).
Step 9: Fe-coproporphyrin III => Heme. Fe-coproporphyrin III + 2 Hydrogen peroxide <=> Heme + 2 CO2 + 4 H2O (R11522, EC 1.3.98.5). Catalysed by hydrogen peroxide-dependent heme synthase: LAU42_10970.

## Reaction sequence 4 (genes listed for only part of it)
Step 1: GTP => Formamidopyrimidine nucleoside triphosphate. GTP + H2O <=> Formamidopyrimidine nucleoside triphosphate (R00428, EC 3.5.4.16). Catalysed by GTP cyclohydrolase IB: folE2 (LAU42_11030).
Step 2: Formamidopyrimidine nucleoside triphosphate => 2,5-Diaminopyrimidine nucleoside triphosphate. Formamidopyrimidine nucleoside triphosphate + H2O <=> 2,5-Diaminopyrimidine nucleoside triphosphate + Formate (R05046, EC 3.5.4.16). Catalysed by GTP cyclohydrolase IB: folE2.
Step 3: 2,5-Diaminopyrimidine nucleoside triphosphate <=> 2,5-Diamino-6-(5'-triphosphoryl-3',4'-trihydroxy-2'-oxopentyl)-amino-4-oxopyrimidine (R05048, EC 3.5.4.16). Catalysed by GTP cyclohydrolase IB: folE2.
Step 4: 2,5-Diamino-6-(5'-triphosphoryl-3',4'-trihydroxy-2'-oxopentyl)-amino-4-oxopyrimidine => 7,8-Dihydroneopterin 3'-triphosphate. 7,8-Dihydroneopterin 3'-triphosphate + H2O <=> 2,5-Diamino-6-(5'-triphosphoryl-3',4'-trihydroxy-2'-oxopentyl)-amino-4-oxopyrimidine (R04639, EC 3.5.4.16). Catalysed by GTP cyclohydrolase IB: folE2.
Step 5: 7,8-Dihydroneopterin 3'-triphosphate => Dihydroneopterin phosphate. Reaction R04638. No gene is listed for this step.
Step 6: Dihydroneopterin phosphate => 7,8-Dihydroneopterin. Reaction R04621. No gene is listed for this step.
* Alternative to steps 5-6: 7,8-Dihydroneopterin 3'-triphosphate => 7,8-Dihydroneopterin. 7,8-Dihydroneopterin 3'-triphosphate + 3 H2O <=> 7,8-Dihydroneopterin + 3 Orthophosphate (R04620, EC 3.1.3.1). Catalysed by alkaline phosphatase: LAU42_03035.
Step 7: 7,8-Dihydroneopterin => 6-(Hydroxymethyl)-7,8-dihydropterin. 7,8-Dihydroneopterin <=> Glycolaldehyde + 6-(Hydroxymethyl)-7,8-dihydropterin (R03504, EC 4.1.2.25). Catalysed by 7,8-dihydroneopterin aldolase/epimerase/oxygenase: folB (LAU42_11360).
Step 8: 6-(Hydroxymethyl)-7,8-dihydropterin => 6-Hydroxymethyl-7,8-dihydropterin diphosphate. ATP + 6-(Hydroxymethyl)-7,8-dihydropterin <=> AMP + 6-Hydroxymethyl-7,8-dihydropterin diphosphate (R03503, EC 2.7.6.3). Catalysed by 2-amino-4-hydroxy-6-hydroxymethyldihydropteridine diphosphokinase: folK (LAU42_11355).
Step 9: From the product of step 7: 6-(Hydroxymethyl)-7,8-dihydropterin => Dihydropteroate. 6-(Hydroxymethyl)-7,8-dihydropterin + 4-Aminobenzoate <=> Dihydropteroate + H2O (R03066, EC 2.5.1.15). Catalysed by dihydropteroate synthase: folP (LAU42_11365).
Step 10: From the product of step 8: 6-Hydroxymethyl-7,8-dihydropterin diphosphate => Dihydropteroate. 6-Hydroxymethyl-7,8-dihydropterin diphosphate + 4-Aminobenzoate <=> Diphosphate + Dihydropteroate (R03067, EC 2.5.1.15). Catalysed by dihydropteroate synthase: folP.
Step 11: Dihydropteroate => Dihydrofolate. ATP + Dihydropteroate + L-Glutamate <=> ADP + Orthophosphate + Dihydrofolate (R02237, EC 6.3.2.12, 6.3.2.17). Catalysed by dihydrofolate synthase / folylpolyglutamate synthase: LAU42_06980.
Step 12: Dihydrofolate <=> Tetrahydrofolate. Tetrahydrofolate + NAD+ <=> Dihydrofolate + NADH + H+ (R00936, EC 1.5.1.3). Catalysed by dihydrofolate reductase: LAU42_05765. Alternatively: Tetrahydrofolate + NADP+ <=> Dihydrofolate + NADPH + H+ (R00939, EC 1.5.1.3). Catalysed by dihydrofolate reductase: LAU42_05765.

## Reaction sequence 5
Step 1: UMP <=> UDP. ATP + UMP <=> ADP + UDP (R00158, EC 2.7.4.22). Catalysed by uridylate kinase: pyrH (LAU42_04875).
Step 2: UDP <=> UTP. ATP + UDP <=> ADP + UTP (R00156, EC 2.7.4.6). Catalysed by nucleoside-diphosphate kinase: ndk (LAU42_05985).
Step 3: UTP => CTP. ATP + UTP + Ammonia <=> ADP + Orthophosphate + CTP (R00571, EC 6.3.4.2). Catalysed by CTP synthase: LAU42_10625. Alternatively: ATP + UTP + L-Glutamine + H2O <=> ADP + Orthophosphate + CTP + L-Glutamate (R00573, EC 6.3.4.2). Catalysed by CTP synthase: LAU42_10625.
Step 4: CTP <=> CDP. ATP + CDP <=> ADP + CTP (R00570, EC 2.7.4.6). Catalysed by nucleoside-diphosphate kinase: ndk.

## Reaction sequence 6
Step 1: L-Aspartate => Iminoaspartate. L-Aspartate + Oxygen <=> Iminoaspartate + Hydrogen peroxide (R00481, EC 1.4.3.16). Catalysed by L-aspartate oxidase: LAU42_01855.
Step 2: Iminoaspartate => Quinolinate. Quinolinate + 2 H2O + Orthophosphate <=> Iminoaspartate + Glycerone phosphate (R04292, EC 2.5.1.72). Catalysed by quinolinate synthase: nadA (LAU42_01865).
Step 3: Quinolinate => Nicotinate D-ribonucleotide. Nicotinate D-ribonucleotide + Diphosphate + CO2 <=> Quinolinate + 5-Phospho-alpha-D-ribose 1-diphosphate (R03348, EC 2.4.2.19). Catalysed by nicotinate-nucleotide pyrophosphorylase (carboxylating): nadC (LAU42_01860).
Step 4: Nicotinate D-ribonucleotide => Deamino-NAD+. ATP + Nicotinate D-ribonucleotide <=> Diphosphate + Deamino-NAD+ (R03005, EC 2.7.7.18). Catalysed by nicotinate-nucleotide adenylyltransferase: nadD (LAU42_06680).
Step 5: Deamino-NAD+ => NAD+. ATP + Deamino-NAD+ + Ammonia <=> AMP + Diphosphate + NAD+ (R00189, EC 6.3.1.5). Catalysed by NAD+ synthase: nadE (LAU42_09710).

## Reaction sequence 7
Step 1: L-Valine <=> 3-Methyl-2-oxobutanoic acid. L-Valine + 2-Oxoglutarate <=> 3-Methyl-2-oxobutanoic acid + L-Glutamate (R01214, EC 2.6.1.42). Catalysed by branched-chain amino acid aminotransferase: LAU42_11065.
Step 2: 3-Methyl-2-oxobutanoic acid => 2-Dehydropantoate. 5,10-Methylenetetrahydrofolate + 3-Methyl-2-oxobutanoic acid + H2O <=> Tetrahydrofolate + 2-Dehydropantoate (R01226, EC 2.1.2.11). Catalysed by 3-methyl-2-oxobutanoate hydroxymethyltransferase: panB (LAU42_05285).
Step 3: 2-Dehydropantoate => (R)-Pantoate. (R)-Pantoate + NADP+ <=> 2-Dehydropantoate + NADPH + H+ (R02472, EC 1.1.1.169). Catalysed by 2-dehydropantoate 2-reductase: LAU42_00330, LAU42_05280.
Step 4: New starting compound: L-Aspartate => beta-Alanine. L-Aspartate <=> beta-Alanine + CO2 (R00489, EC 4.1.1.11). Catalysed by aspartate 1-decarboxylase: panD (LAU42_05295).
Step 5: (R)-Pantoate + beta-Alanine => Pantothenate. ATP + (R)-Pantoate + beta-Alanine <=> AMP + Diphosphate + Pantothenate (R02473, EC 6.3.2.1). Catalysed by pantoate--beta-alanine ligase: panC (LAU42_05290).

## Reaction sequence 8
Step 1: Pantothenate => D-4'-Phosphopantothenate. ATP + Pantothenate <=> ADP + D-4'-Phosphopantothenate (R03018, EC 2.7.1.33). Catalysed by type II pantothenate kinase: coaW (LAU42_10640).
Step 2: D-4'-Phosphopantothenate => (R)-4'-Phosphopantothenoyl-L-cysteine. CTP + D-4'-Phosphopantothenate + L-Cysteine <=> CMP + Diphosphate + (R)-4'-Phosphopantothenoyl-L-cysteine (R04231, EC 6.3.2.5). Catalysed by phosphopantothenoylcysteine decarboxylase / phosphopantothenate---cysteine ligase: coaBC (LAU42_04595).
Step 3: (R)-4'-Phosphopantothenoyl-L-cysteine => Pantetheine 4'-phosphate. (R)-4'-Phosphopantothenoyl-L-cysteine <=> Pantetheine 4'-phosphate + CO2 (R03269, EC 4.1.1.36). Catalysed by phosphopantothenoylcysteine decarboxylase / phosphopantothenate---cysteine ligase: coaBC.
Step 4: Pantetheine 4'-phosphate => Dephospho-CoA. ATP + Pantetheine 4'-phosphate <=> Diphosphate + Dephospho-CoA (R03035, EC 2.7.7.3). Catalysed by pantetheine-phosphate adenylyltransferase: coaD (LAU42_04345).
Step 5: Dephospho-CoA => CoA. ATP + Dephospho-CoA <=> ADP + CoA (R00130, EC 2.7.1.24). Catalysed by dephospho-CoA kinase: coaE (LAU42_07595).

## Reaction sequence 9
Step 1: GTP => (8S)-3',8-Cyclo-7,8-dihydroguanosine 5'-triphosphate. GTP + S-Adenosyl-L-methionine + Reduced acceptor <=> (8S)-3',8-Cyclo-7,8-dihydroguanosine 5'-triphosphate + 5'-Deoxyadenosine + L-Methionine + Acceptor (R09394, EC 4.1.99.22). Catalysed by GTP 3',8-cyclase: moaA (LAU42_00830).
Step 2: (8S)-3',8-Cyclo-7,8-dihydroguanosine 5'-triphosphate => Precursor Z. (8S)-3',8-Cyclo-7,8-dihydroguanosine 5'-triphosphate + H2O <=> Precursor Z + Diphosphate (R11372, EC 4.6.1.17). Catalysed by cyclic pyranopterin monophosphate synthase: moaC (LAU42_00800).
Step 3: Precursor Z => Molybdopterin. Precursor Z + 2 Thiocarboxy-[sulfur-carrier protein] <=> Molybdopterin + 2 Sulfur-carrier protein (R09395, EC 2.8.1.12). Catalysed by molybdopterin synthase catalytic subunit: LAU42_00815.
Step 4: Molybdopterin => Adenylated molybdopterin. ATP + Molybdopterin <=> Diphosphate + Adenylated molybdopterin (R09726, EC 2.7.7.75). Catalysed by molybdopterin adenylyltransferase: LAU42_00795.
Step 5: Adenylated molybdopterin => Molybdoenzyme molybdenum cofactor. Adenylated molybdopterin + Molybdate <=> Molybdoenzyme molybdenum cofactor + AMP + H2O (R09735, EC 2.10.1.1). Catalysed by molybdopterin molybdotransferase: LAU42_00805.

## Reaction sequence 10
Step 1: IMP => N6-(1,2-Dicarboxyethyl)-AMP. GTP + IMP + L-Aspartate <=> GDP + Orthophosphate + N6-(1,2-Dicarboxyethyl)-AMP (R01135, EC 6.3.4.4). Catalysed by adenylosuccinate synthase: LAU42_00100.
Step 2: N6-(1,2-Dicarboxyethyl)-AMP => AMP. N6-(1,2-Dicarboxyethyl)-AMP <=> Fumarate + AMP (R01083, EC 4.3.2.2). Catalysed by adenylosuccinate lyase: purB (LAU42_09695).
Step 3: AMP => ADP. ATP + AMP <=> 2 ADP (R00127, EC 2.7.4.3). Catalysed by adenylate kinase: LAU42_01165.
Step 4: ADP => ATP. ATP + NDP <=> ADP + Nucleoside triphosphate (R00331, EC 2.7.4.6). Catalysed by nucleoside-diphosphate kinase: ndk.

## Reaction sequence 11
Step 1: Tetrahydrofolate => 5,10-Methylenetetrahydrofolate. 5,10-Methylenetetrahydrofolate + Glycine + H2O <=> Tetrahydrofolate + L-Serine (R00945, EC 2.1.2.1). Catalysed by glycine hydroxymethyltransferase: LAU42_10545.
Step 2: 5,10-Methylenetetrahydrofolate <=> 5,10-Methenyltetrahydrofolate. 5,10-Methylenetetrahydrofolate + NADP+ <=> 5,10-Methenyltetrahydrofolate + NADPH (R01220, EC 1.5.1.5). Catalysed by methylenetetrahydrofolate dehydrogenase (NADP+) / methenyltetrahydrofolate cyclohydrolase: folD (LAU42_03990).
Step 3: 5,10-Methenyltetrahydrofolate <=> 10-Formyltetrahydrofolate. 5,10-Methenyltetrahydrofolate + H2O <=> 10-Formyltetrahydrofolate + H+ (R01655, EC 3.5.4.9). Catalysed by methylenetetrahydrofolate dehydrogenase (NADP+) / methenyltetrahydrofolate cyclohydrolase: folD.
Step 4: 10-Formyltetrahydrofolate => Tetrahydrofolate. Tetrahydrofolate + Formate + ATP <=> ADP + Orthophosphate + 10-Formyltetrahydrofolate (R00943, EC 6.3.4.3). Catalysed by formate--tetrahydrofolate ligase: LAU42_07840.

## Reaction sequence 12
Step 1: Octanoyl-[acp] => [Glycine cleavage system H]-N6-octanoyl-L-lysine. Octanoyl-[acp] + Glycine cleavage system H <=> [Glycine cleavage system H]-N6-octanoyl-L-lysine + Acyl-carrier protein (R12428, EC 2.3.1.181). Catalysed by lipoyl(octanoyl) transferase: LAU42_06295.
Step 2: [Glycine cleavage system H]-N6-octanoyl-L-lysine => Dihydrolipoylprotein. [Glycine cleavage system H]-N6-octanoyl-L-lysine + [Fe-S] cluster scaffold protein carrying a [4Fe-4S]2+ cluster + 2 S-Adenosyl-L-methionine + 2 Reduced [2Fe-2S] ferredoxin + 8 H+ <=> Dihydrolipoylprotein + [Fe-S] cluster scaffold protein + 2 Hydrogen sulfide + 4 Fe2+ + 2 L-Methionine + 2 5'-Deoxyadenosine + 2 Oxidized [2Fe-2S] ferredoxin (R12424, EC 2.8.1.8). Catalysed by lipoyl synthase: lipA (LAU42_03225).
Step 3: Dihydrolipoylprotein => Enzyme N6-(dihydrolipoyl)lysine. Dihydrolipoylprotein + Lipoyl-carrier protein E2 <=> Glycine cleavage system H + Enzyme N6-(dihydrolipoyl)lysine (R12432, EC 2.3.1.204). Catalysed by lipoyl-[GcvH]:protein N-lipoyltransferase: LAU42_10960.

## Reaction sequence 13
Step 1: L-Glutamate => L-Glutamyl-tRNA(Glu). tRNA(Glu) + L-Glutamate + ATP <=> L-Glutamyl-tRNA(Glu) + Diphosphate + AMP (R05578, EC 6.1.1.24). Catalysed by nondiscriminating glutamyl-tRNA synthetase: gltX (LAU42_11210).
Step 2: L-Glutamyl-tRNA(Glu) => (S)-4-Amino-5-oxopentanoate. Reaction R04109 (hemA), as in step 1 of reaction sequence 3.
Step 3: (S)-4-Amino-5-oxopentanoate => 5-Aminolevulinate. Reaction R02272 (hemL, LAU42_09360), as in step 2 of reaction sequence 3.
Step 4: 5-Aminolevulinate => Porphobilinogen. Reaction R00036 (hemB), as in step 3 of reaction sequence 3.
Step 5: Porphobilinogen => Hydroxymethylbilane. Reaction R00084 (hemC), as in step 4 of reaction sequence 3.
Step 6: Hydroxymethylbilane => Uroporphyrinogen III. Reaction R03165 (LAU42_07010), as in step 5 of reaction sequence 3.
Step 7: Uroporphyrinogen III => Coproporphyrinogen III. Reaction R03197 (hemE), as in step 6 of reaction sequence 3.
Step 8: Coproporphyrinogen III => Protoporphyrinogen IX. Coproporphyrinogen III + 2 S-Adenosyl-L-methionine <=> Protoporphyrinogen IX + 2 CO2 + 2 L-Methionine + 2 5'-Deoxyadenosine (R06895, EC 1.3.98.3). Catalysed by oxygen-independent coproporphyrinogen III oxidase: LAU42_08650.
Step 9: Protoporphyrinogen IX => Protoporphyrin. Protoporphyrinogen IX + 3 Oxygen <=> Protoporphyrin + 3 Hydrogen peroxide (R03222, EC 1.3.3.4). Catalysed by protoporphyrinogen/coproporphyrinogen III oxidase: LAU42_08580.
Step 10: Protoporphyrin => Heme. Protoporphyrin + Fe2+ <=> Heme + 2 H+ (R00310, EC 4.98.1.1). Catalysed by protoporphyrin/coproporphyrin ferrochelatase: hemH.

## Reaction sequence 14 (genes listed for only part of it)
Step 1: Malonyl-[acyl-carrier protein] => Malonyl-[acp] methyl ester. Reaction R09543. No gene is listed for this step.
Step 2: Malonyl-[acp] methyl ester => 3-Ketoglutaryl-[acp] methyl ester. Malonyl-[acp] methyl ester + Malonyl-[acyl-carrier protein] <=> 3-Ketoglutaryl-[acp] methyl ester + CO2 + Acyl-carrier protein (R10115, EC 2.3.1.179). Catalysed by 3-oxoacyl-[acyl-carrier-protein] synthase II: fabF (LAU42_03535).
Step 3: 3-Ketoglutaryl-[acp] methyl ester => 3-Hydroxyglutaryl-[acp] methyl ester. 3-Ketoglutaryl-[acp] methyl ester + NADPH + H+ <=> 3-Hydroxyglutaryl-[acp] methyl ester + NADP+ (R10116, EC 1.1.1.100). Catalysed by 3-oxoacyl-[acyl-carrier protein] reductase: LAU42_00245, LAU42_02125, fabG (LAU42_04730), LAU42_05075.
Step 4: 3-Hydroxyglutaryl-[acp] methyl ester => Enoylglutaryl-[acp] methyl ester. 3-Hydroxyglutaryl-[acp] methyl ester <=> Enoylglutaryl-[acp] methyl ester + H2O (R10117, EC 4.2.1.59). Catalysed by 3-hydroxyacyl-[acyl-carrier-protein] dehydratase: fabZ (LAU42_10470).
Step 5: Enoylglutaryl-[acp] methyl ester => Glutaryl-[acp] methyl ester. Enoylglutaryl-[acp] methyl ester + NADPH + H+ <=> Glutaryl-[acp] methyl ester + NADP+ (R10118, EC 1.3.1.10). Catalysed by enoyl-[acyl-carrier protein] reductase I: fabI (LAU42_03670).
Step 6: Glutaryl-[acp] methyl ester => 3-Ketopimeloyl-[acp] methyl ester. Glutaryl-[acp] methyl ester + Malonyl-[acyl-carrier protein] <=> 3-Ketopimeloyl-[acp] methyl ester + CO2 + Acyl-carrier protein (R10119, EC 2.3.1.179). Catalysed by 3-oxoacyl-[acyl-carrier-protein] synthase II: fabF.
Step 7: 3-Ketopimeloyl-[acp] methyl ester => 3-Hydroxypimeloyl-[acp] methyl ester. 3-Ketopimeloyl-[acp] methyl ester + NADPH + H+ <=> 3-Hydroxypimeloyl-[acp] methyl ester + NADP+ (R10120, EC 1.1.1.100). Catalysed by 3-oxoacyl-[acyl-carrier protein] reductase: LAU42_00245, LAU42_02125, fabG, LAU42_05075.
Step 8: 3-Hydroxypimeloyl-[acp] methyl ester => Enoylpimeloyl-[acp] methyl ester. 3-Hydroxypimeloyl-[acp] methyl ester <=> Enoylpimeloyl-[acp] methyl ester + H2O (R10121, EC 4.2.1.59). Catalysed by 3-hydroxyacyl-[acyl-carrier-protein] dehydratase: fabZ.
Step 9: Enoylpimeloyl-[acp] methyl ester => Pimeloyl-[acyl-carrier protein] methyl ester. Enoylpimeloyl-[acp] methyl ester + NADPH + H+ <=> Pimeloyl-[acyl-carrier protein] methyl ester + NADP+ (R10122, EC 1.3.1.10). Catalysed by enoyl-[acyl-carrier protein] reductase I: fabI.
Step 10: Pimeloyl-[acyl-carrier protein] methyl ester => Pimeloyl-[acyl-carrier protein]. Reaction R09725. No gene is listed for this step.

## Reaction sequence 15 (genes listed for only part of it)
Step 1: Sulfur-carrier protein => Adenylyl-[sulfur-carrier protein]. Sulfur-carrier protein + ATP <=> Adenylyl-[sulfur-carrier protein] + Diphosphate (R07459, EC 2.7.7.73). Catalysed by sulfur carrier protein ThiS adenylyltransferase: LAU42_00635.
Step 2: Adenylyl-[sulfur-carrier protein] => Thiocarboxy-[sulfur-carrier protein]. [Enzyme]-S-sulfanylcysteine + Adenylyl-[sulfur-carrier protein] + Reduced acceptor <=> AMP + Thiocarboxy-[sulfur-carrier protein] + [Enzyme]-cysteine + Acceptor (R07461, EC 2.8.1.4). Catalysed by tRNA uracil 4-sulfurtransferase: thiI (LAU42_07755).
Step 3: New starting compound: Glycine => Iminoglycine. Glycine + Oxygen <=> Iminoglycine + Hydrogen peroxide (R07463, EC 1.4.3.19). Catalysed by glycine oxidase: LAU42_00650.
Step 4: 1-Deoxy-D-xylulose 5-phosphate + Iminoglycine + Thiocarboxy-[sulfur-carrier protein] => 2-[(2R,5Z)-2-Carboxy-4-methylthiazol-5(2H)-ylidene]ethyl phosphate. 1-Deoxy-D-xylulose 5-phosphate + Iminoglycine + Thiocarboxy-[sulfur-carrier protein] <=> 2-[(2R,5Z)-2-Carboxy-4-methylthiazol-5(2H)-ylidene]ethyl phosphate + Sulfur-carrier protein + 2 H2O (R10247, EC 2.8.1.10). Catalysed by thiazole synthase: LAU42_00640.
Step 5: 2-[(2R,5Z)-2-Carboxy-4-methylthiazol-5(2H)-ylidene]ethyl phosphate <=> 2-(2-Carboxy-4-methylthiazol-5-yl)ethyl phosphate (R09977, EC 5.3.99.10). Catalysed by thiazole tautomerase (transcriptional regulator TenI): LAU42_00655.
Step 6: New starting compound: Aminoimidazole ribotide => 4-Amino-2-methyl-5-(phosphooxymethyl)pyrimidine. Aminoimidazole ribotide + S-Adenosyl-L-methionine <=> 4-Amino-2-methyl-5-(phosphooxymethyl)pyrimidine + 5'-Deoxyadenosine + L-Methionine + Formate + CO (R03472, EC 4.1.99.17). Catalysed by phosphomethylpyrimidine synthase: thiC (LAU42_01875).
Step 7: 4-Amino-2-methyl-5-(phosphooxymethyl)pyrimidine => 4-Amino-5-hydroxymethyl-2-methylpyrimidine diphosphate. ATP + 4-Amino-2-methyl-5-(phosphooxymethyl)pyrimidine <=> ADP + 4-Amino-5-hydroxymethyl-2-methylpyrimidine diphosphate (R04509, EC 2.7.4.7). Catalysed by hydroxymethylpyrimidine/phosphomethylpyrimidine kinase: thiD (LAU42_10430).
Step 8: 4-Amino-5-hydroxymethyl-2-methylpyrimidine diphosphate + 2-(2-Carboxy-4-methylthiazol-5-yl)ethyl phosphate => Thiamin monophosphate. 4-Amino-5-hydroxymethyl-2-methylpyrimidine diphosphate + 2-(2-Carboxy-4-methylthiazol-5-yl)ethyl phosphate <=> Thiamin monophosphate + Diphosphate + CO2 (R10712, EC 2.5.1.3). Catalysed by thiamine-phosphate pyrophosphorylase: thiE (LAU42_10420).
Step 9: Thiamin monophosphate => Thiamin diphosphate. Reaction R00617. No gene is listed for this step.

## Reaction sequence 16 (genes listed for only part of it)
Step 1: L-Glutamyl-tRNA(Glu) => (S)-4-Amino-5-oxopentanoate. Reaction R04109 (hemA), as in step 1 of reaction sequence 3.
Step 2: (S)-4-Amino-5-oxopentanoate => 5-Aminolevulinate. Reaction R02272 (hemL, LAU42_09360), as in step 2 of reaction sequence 3.
Step 3: 5-Aminolevulinate => Porphobilinogen. Reaction R00036 (hemB), as in step 3 of reaction sequence 3.
Step 4: Porphobilinogen => Hydroxymethylbilane. Reaction R00084 (hemC), as in step 4 of reaction sequence 3.
Step 5: Hydroxymethylbilane => Uroporphyrinogen III. Reaction R03165 (LAU42_07010), as in step 5 of reaction sequence 3.
Step 6: Uroporphyrinogen III => Precorrin 2. 2 S-Adenosyl-L-methionine + Uroporphyrinogen III <=> 2 S-Adenosyl-L-homocysteine + Precorrin 2 (R03194, EC 2.1.1.107). Catalysed by uroporphyrin-III C-methyltransferase: cobA (LAU42_07515).
Step 7: Precorrin 2 => Sirohydrochlorin. Precorrin 2 + NAD+ <=> Sirohydrochlorin + NADH + H+ (R03947, EC 1.3.1.76). Catalysed by precorrin-2 dehydrogenase: LAU42_07530.
Step 8: Sirohydrochlorin => Siroheme. Reaction R02864. No gene is listed for this step.

## Reaction sequence 17
Step 1: L-Glutamine => Carbamoyl phosphate. 2 ATP + L-Glutamine + HCO3- + H2O <=> 2 ADP + Orthophosphate + L-Glutamate + Carbamoyl phosphate (R00575, EC 6.3.5.5). Catalysed by carbamoyl-phosphate synthase large subunit: carB (LAU42_04485); carbamoyl-phosphate synthase small subunit: LAU42_04480.
Step 2: Carbamoyl phosphate => N-Carbamoyl-L-aspartate. Carbamoyl phosphate + L-Aspartate <=> Orthophosphate + N-Carbamoyl-L-aspartate (R01397, EC 2.1.3.2). Catalysed by aspartate carbamoyltransferase catalytic subunit: LAU42_04470.
Step 3: N-Carbamoyl-L-aspartate => (S)-Dihydroorotate. (S)-Dihydroorotate + H2O <=> N-Carbamoyl-L-aspartate (R01993, EC 3.5.2.3). Catalysed by dihydroorotase: LAU42_04475.
Step 4: (S)-Dihydroorotate => Orotate. (S)-Dihydroorotate + NAD+ <=> Orotate + H+ + NADH (R01869, EC 1.3.1.14). Catalysed by dihydroorotate dehydrogenase electron transfer subunit: LAU42_04490; dihydroorotate dehydrogenase (NAD+) catalytic subunit: LAU42_04495.
Step 5: Orotate + 5-Phospho-alpha-D-ribose 1-diphosphate => Orotidine 5'-phosphate. Orotidine 5'-phosphate + Diphosphate <=> Orotate + 5-Phospho-alpha-D-ribose 1-diphosphate (R01870, EC 2.4.2.10). Catalysed by orotate phosphoribosyltransferase: pyrE (LAU42_04505).
Step 6: Orotidine 5'-phosphate => UMP. Orotidine 5'-phosphate <=> UMP + CO2 (R00965, EC 4.1.1.23). Catalysed by orotidine-5'-phosphate decarboxylase: pyrF (LAU42_04500).

## Further reactions
* 2-Methoxy-6-all-trans-polyprenyl-1,4-benzoquinol => 5-Methoxy-2-methyl-3-(all-trans-polyprenyl)benzene-1,4-diol. S-Adenosyl-L-methionine + 2-Methoxy-6-all-trans-polyprenyl-1,4-benzoquinol <=> S-Adenosyl-L-homocysteine + 5-Methoxy-2-methyl-3-(all-trans-polyprenyl)benzene-1,4-diol (R09737, EC 2.1.1.201). Catalysed by demethylmenaquinone methyltransferase / 2-methoxy-6-polyprenyl-1,4-benzoquinol methylase: LAU42_05995.
* D-Fructose 6-phosphate => D-Mannose 6-phosphate. D-Mannose 6-phosphate <=> D-Fructose 6-phosphate (R00772, EC 5.3.1.8). Catalysed by mannose-6-phosphate isomerase: manA (LAU42_02165).
* D-Glucose 1-phosphate => UDP-glucose. UTP + D-Glucose 1-phosphate <=> Diphosphate + UDP-glucose (R00289, EC 2.7.7.9). Catalysed by UTP--glucose-1-phosphate uridylyltransferase: galU (LAU42_03690).
* Thiamin monophosphate => Thiamine. Thiamin monophosphate + H2O <=> Thiamine + Orthophosphate (R02135, EC 3.1.3.1). Catalysed by alkaline phosphatase: LAU42_03035.
* Thiamine => Thiamin diphosphate. ATP + Thiamine <=> AMP + Thiamin diphosphate (R00619, EC 2.7.6.2). Catalysed by thiamine pyrophosphokinase: LAU42_04670.
* Dethiobiotin => Biotin. Dethiobiotin + Sulfur donor + 2 S-Adenosyl-L-methionine + 2 e- + 2 H+ <=> Biotin + 2 L-Methionine + 2 5'-Deoxyadenosine (R01078, EC 2.8.1.6). Catalysed by biotin synthase: bioB (LAU42_02295).
* 3-Aminopropanal => beta-Alanine. 3-Aminopropanal + NAD+ + H2O <=> beta-Alanine + NADH + H+ (R00904, EC 1.2.1.3). Catalysed by aldehyde dehydrogenase (NAD+): LAU42_02400.
* [Lipoyl-carrier protein E2]-N6-octanoyl-L-lysine => Enzyme N6-(dihydrolipoyl)lysine. [Lipoyl-carrier protein E2]-N6-octanoyl-L-lysine + [Fe-S] cluster scaffold protein carrying a [4Fe-4S]2+ cluster + 2 S-Adenosyl-L-methionine + 2 Reduced [2Fe-2S] ferredoxin + 8 H+ <=> Enzyme N6-(dihydrolipoyl)lysine + [Fe-S] cluster scaffold protein + 2 Hydrogen sulfide + 4 Fe2+ + 2 L-Methionine + 2 5'-Deoxyadenosine + 2 Oxidized [2Fe-2S] ferredoxin (R12423, EC 2.8.1.8). Catalysed by lipoyl synthase: lipA.
* Fe-coproporphyrin III => Heme. Fe-coproporphyrin III + 2 S-Adenosyl-L-methionine <=> Heme + 2 CO2 + 2 5'-Deoxyadenosine + 2 L-Methionine (R12002, EC 1.3.98.6). Catalysed by AdoMet-dependent heme synthase: LAU42_00285.
* D-Ribose 5-phosphate + D-Glyceraldehyde 3-phosphate + L-Glutamine => Pyridoxal phosphate. D-Ribose 5-phosphate + D-Glyceraldehyde 3-phosphate + L-Glutamine <=> Pyridoxal phosphate + L-Glutamate + 3 H2O + Orthophosphate (R10089, EC 4.3.3.6). Catalysed by pyridoxal 5'-phosphate synthase pdxS subunit: pdxS (LAU42_11270); pyridoxal 5'-phosphate synthase pdxT subunit: pdxT (LAU42_11265).
* Chorismate => 4-Amino-4-deoxychorismate. Chorismate + L-Glutamine <=> 4-Amino-4-deoxychorismate + L-Glutamate (R01716, EC 2.6.1.85). Catalysed by para-aminobenzoate synthetase component II: LAU42_02760; para-aminobenzoate synthetase / 4-amino-4-deoxychorismate lyase: pabB (LAU42_02765).
* 4-Amino-4-deoxychorismate => 4-Aminobenzoate. 4-Amino-4-deoxychorismate <=> 4-Aminobenzoate + Pyruvate (R05553, EC 4.1.3.38). Catalysed by para-aminobenzoate synthetase / 4-amino-4-deoxychorismate lyase: pabB.
* Heme => Heme O. Heme + H2O + trans,trans-Farnesyl diphosphate <=> Heme O + Diphosphate (R07411, EC 2.5.1.141). Catalysed by heme o synthase: cyoE (LAU42_04265).
* Heme O => Heme A. Heme O + H2O + 2 Acceptor <=> Heme A + 2 Reduced acceptor (R07412, EC 1.17.99.9). Catalysed by heme a synthase: LAU42_04260.
* GTP => 7,8-Dihydroneopterin 3'-triphosphate. GTP + H2O <=> 7,8-Dihydroneopterin 3'-triphosphate + Formate (R00424, EC 3.5.4.16). Catalysed by GTP cyclohydrolase IB: folE2.
* 7,8-Dihydroneopterin 3'-triphosphate => 6-Pyruvoyltetrahydropterin. 7,8-Dihydroneopterin 3'-triphosphate <=> 6-Pyruvoyltetrahydropterin + Triphosphate (R04286, EC 4.2.3.12). Catalysed by 6-pyruvoyltetrahydropterin/6-carboxytetrahydropterin synthase: LAU42_02375, queD (LAU42_02750).
* 4-Methyl-5-(2-phosphooxyethyl)thiazole + 4-Amino-5-hydroxymethyl-2-methylpyrimidine diphosphate => Thiamin monophosphate. 4-Amino-5-hydroxymethyl-2-methylpyrimidine diphosphate + 4-Methyl-5-(2-phosphooxyethyl)thiazole <=> Diphosphate + Thiamin monophosphate (R03223, EC 2.5.1.3). Catalysed by thiamine-phosphate pyrophosphorylase: thiE.
* NAD+ => NADP+. ATP + NAD+ <=> ADP + NADP+ (R00104, EC 2.7.1.23). Catalysed by NAD+ kinase: LAU42_03650, LAU42_07740.
* Dihydrofolate <=> Folate. Dihydrofolate + NAD+ <=> Folate + NADH + H+ (R02235, EC 1.5.1.3). Catalysed by dihydrofolate reductase: LAU42_05765.
* Folate => Tetrahydrofolate. Tetrahydrofolate + 2 NAD+ <=> Folate + 2 NADH + 2 H+ (R00937, EC 1.5.1.3). Catalysed by dihydrofolate reductase: LAU42_05765.
* Tetrahydrofolate <=> THF-L-glutamate. ATP + Tetrahydrofolate + L-Glutamate <=> ADP + Orthophosphate + THF-L-glutamate (R00942, EC 6.3.2.17). Catalysed by dihydrofolate synthase / folylpolyglutamate synthase: LAU42_06980.
* Folate => Tetrahydrofolate. Tetrahydrofolate + 2 NADP+ <=> Folate + 2 NADPH + 2 H+ (R00940, EC 1.5.1.3). Catalysed by dihydrofolate reductase: LAU42_05765.
* Dihydrofolate <=> Folate. Dihydrofolate + NADP+ <=> Folate + NADPH + H+ (R02236, EC 1.5.1.3). Catalysed by dihydrofolate reductase: LAU42_05765.
* Thiamine => 5-(2-Hydroxyethyl)-4-methylthiazole + 4-Amino-5-hydroxymethyl-2-methylpyrimidine. Thiamine + H2O <=> 4-Amino-5-hydroxymethyl-2-methylpyrimidine + 5-(2-Hydroxyethyl)-4-methylthiazole + H+ (R02133, EC 3.5.99.2). Catalysed by thiaminase (transcriptional activator TenA): tenA (LAU42_10435).
* 4-Amino-5-hydroxymethyl-2-methylpyrimidine => 4-Amino-2-methyl-5-(phosphooxymethyl)pyrimidine. ATP + 4-Amino-5-hydroxymethyl-2-methylpyrimidine <=> ADP + 4-Amino-2-methyl-5-(phosphooxymethyl)pyrimidine (R03471, EC 2.7.1.49). Catalysed by hydroxymethylpyrimidine/phosphomethylpyrimidine kinase: thiD.
* 5-(2-Hydroxyethyl)-4-methylthiazole => 4-Methyl-5-(2-phosphooxyethyl)thiazole. ATP + 5-(2-Hydroxyethyl)-4-methylthiazole <=> ADP + 4-Methyl-5-(2-phosphooxyethyl)thiazole (R04448, EC 2.7.1.50). Catalysed by hydroxyethylthiazole kinase: thiM (LAU42_10425).
* Enzyme N6-(dihydrolipoyl)lysine <=> Enzyme N6-(lipoyl)lysine. Enzyme N6-(dihydrolipoyl)lysine + NAD+ <=> Enzyme N6-(lipoyl)lysine + NADH + H+ (R07618, EC 1.8.1.4). Catalysed by dihydrolipoyl dehydrogenase: lpdA (LAU42_04155).
* Pyridoxal <=> Pyridoxal phosphate. ATP + Pyridoxal <=> ADP + Pyridoxal phosphate (R00174, EC 2.7.1.35). Catalysed by pyridoxine kinase: thiD (LAU42_11015).
* L-Methionine => S-Adenosyl-L-methionine. Orthophosphate + Diphosphate + S-Adenosyl-L-methionine <=> ATP + L-Methionine + H2O (R00177, EC 2.5.1.6). Catalysed by S-adenosylmethionine synthetase: metK (LAU42_08435).
* Nicotinate => Nicotinate D-ribonucleotide. Nicotinate D-ribonucleotide + Diphosphate + ADP + Orthophosphate <=> Nicotinate + 5-Phospho-alpha-D-ribose 1-diphosphate + ATP + H2O + H+ (R01724, EC 6.3.4.21). Catalysed by nicotinate phosphoribosyltransferase: LAU42_09715.
* Pyridoxine <=> Pyridoxine phosphate. ATP + Pyridoxine <=> ADP + Pyridoxine phosphate (R01909, EC 2.7.1.35). Catalysed by pyridoxine kinase: thiD.
* L-Cysteine => [Enzyme]-S-sulfanylcysteine. [Enzyme]-cysteine + L-Cysteine <=> [Enzyme]-S-sulfanylcysteine + L-Alanine (R07460, EC 2.8.1.7). Catalysed by cysteine desulfurase: LAU42_01850, LAU42_06780, LAU42_07760.
* Octanoic acid => [Lipoyl-carrier protein E2]-N6-octanoyl-L-lysine. ATP + Octanoic acid + Lipoyl-carrier protein E2 <=> [Lipoyl-carrier protein E2]-N6-octanoyl-L-lysine + AMP + Diphosphate (R12429, EC 6.3.1.20). Catalysed by lipoate---protein ligase: LAU42_08575.
* 7,8-Dihydrobiopterin => Tetrahydrobiopterin. Tetrahydrobiopterin + NADP+ <=> 7,8-Dihydrobiopterin + NADPH + H+ (R11765, EC 1.5.1.3). Catalysed by dihydrofolate reductase: LAU42_05765.
* THF-polyglutamate <=> THF-polyglutamate. ATP + THF-polyglutamate(n) + L-Glutamate <=> ADP + Orthophosphate + THF-polyglutamate(n+1) (R04241, EC 6.3.2.17). Catalysed by dihydrofolate synthase / folylpolyglutamate synthase: LAU42_06980.

This pathway is Biosynthesis of cofactors - Macrococcus armenti.
KEGG pathway mary01240
Class: Pathway map

## Modules complete in this genome
* Riboflavin biosynthesis, plants and bacteria, GTP => riboflavin/FMN/FAD (M00125)
* Tetrahydrofolate biosynthesis, GTP => THF (M00126)
* Adenine ribonucleotide biosynthesis, IMP => ADP,ATP (M00049)
* Pyrimidine ribonucleotide biosynthesis, UMP => UDP/UTP,CDP/CTP (M00052)
* C1-unit interconversion, prokaryotes (M00140)
* NAD biosynthesis, aspartate => quinolinate => NAD (M00115)
* Menaquinone biosynthesis, chorismate (+ polyprenyl-PP) => menaquinol (M00116)
* Pantothenate biosynthesis, valine/L-aspartate => pantothenate (M00119)
* Coenzyme A biosynthesis, pantothenate => CoA (M00120)
* Lipoic acid biosynthesis, animals and bacteria, octanoyl-ACP => dihydrolipoyl-H => dihydrolipoyl-E2 (M00883)
* Molybdenum cofactor biosynthesis, GTP => molybdenum cofactor (M00880)
* Heme biosynthesis, bacteria, glutamyl-tRNA => coproporphyrin III => heme (M00926)
* Pyridoxal phosphate biosynthesis, R5P + glyceraldehyde-3P + glutamine => pyridoxal-P (M00916)
